Butanoate metabolism in an organism or community that the file does not name
Subsystem of iCTH754 (maranasgroup/iCTH669), a genome-scale metabolic model of an organism or community that the file does not name. It holds 4 reactions and 5 genes.
The model file names no subsystems; reactions are grouped by the subsystem or pathway that their identifiers have in BiGG, VMH, KEGG or MetaCyc, so a group may be only a fragment of its pathway.

- Butyryl CoA c + H plus c + NADH_c => Butanal_c + CoA_c + NAD_c in the cytosol. Butanal:NAD+ oxidoreductase (CoA-acylating) (EC 1.2.1.10, 1.2.1.57), encoded by CLO1313_RS09095_CDS_1 [CLO1313_RS09095]. Rhea 22968, 22969, 22970, 22971; KEGG R01172; MetaNetX MNXR5687.
- ACTN + H plus c + NADH_c => BDOH_c + NAD_c in the cytosol. (R,R)-Butane-2,3-diol:NAD+ oxidoreductase (EC 1.1.1.4), no gene assigned. KEGG R02946.
- Glutaconyl 1 CoA c + H2O_c + H plus c <=> 2 Hydroxyglutaryl CoA c in the cytosol. 2-hydroxyglutaryl-CoA dehydratase (EC 4.2.1.-), encoded by CLO1313_RS15230_CDS_1 [CLO1313_RS15230] or CLO1313_RS01215_CDS_1 [CLO1313_RS01215] or CLO1313_RS14765_CDS_1 [CLO1313_RS14765] or CLO1313_RS03370_CDS_1 [CLO1313_RS03370]. KEGG R03937.
- ACTN + H plus c + NADH_c => S S 2 3 Butanediol c + NAD_c in the cytosol. meso-2,3-butanediol:NAD+ oxidoreductase (EC 1.1.1.5), no gene assigned. Rhea 24343; KEGG R10505.